acrylate degradation in an organism or community that the file does not name
Subsystem of MGYG000309618.gff (ParkinsonLab/ChickenGIT_modeling), a genome-scale metabolic model of an organism or community that the file does not name. It holds 3 reactions and 1 gene.

- NAD + CoA + 3-Oxopropanoate → NADH + Acetyl-CoA + CO2 in the cytosol. 3-Oxopropanoate:NAD+ oxidoreductase (decarboxylating, CoA-acetylating) (EC 1.2.1.18), encoded by MGYG000309618_13_11672_13105. KEGG R00705; MetaNetX MNXR101665.
- CoA + NADP + 3-Oxopropanoate → Acetyl-CoA + NADPH + CO2 in the cytosol. 3-Oxopropanoate:NADP+ oxidoreductase (decarboxylating, CoA-acetylating) (EC 1.2.1.18), encoded by MGYG000309618_13_11672_13105. KEGG R00706; MetaNetX MNXR106650.
- CoA + NADP + 3-Oxopropanoate ⇌ H+ + NADPH + Malonyl-CoA in the cytosol. 3-oxopropanoate:NADP+ oxidoreductase (CoA-malonylating) (EC 1.2.1.18), encoded by MGYG000309618_13_11672_13105. KEGG R00740; MetaNetX MNXR106663.